One subsystem of AGORA2 Escherichia coli EC4013, a genome-scale metabolic model of Escherichia coli EC4013, version 2.01: 8 reactions and 13 genes.

1. 2-Dehydro-3-deoxy-L-arabinonate hydro-lyase, EC 4.2.1.43
   2-Dehydro-3-deoxy-L-pentonate -> 2,5-Dioxopentanoate + H2O  (cytosol)
   Genes: WP_000048190.1 or ECEC4013_RS11080 or ECEC4013_RS11175 or WP_000169624.1

2. L-ascorbate 6-phosphate lactonase, EC 3.1.1.-
   L-ascorbate-6-phosphate + H2O -> 3-keto-L-gulonate-6-phosphate + H+  (cytosol)
   Genes: ECEC4013_RS00070

3. galactarate dehydratase, EC 4.2.1.42
   D-Galactarate -> 5-Dehydro-4-deoxy-D-glucarate + H2O  (cytosol)
   Genes: ECEC4013_RS05680 or (ECEC4013_RS02165 or WP_001226597.1)

4. 5-dehydro-4-deoxyglucarate aldolase, EC 4.1.2.20
   5-Dehydro-4-deoxy-D-glucarate -> 2-Hydroxy-3-oxopropanoate + Pyruvate  (cytosol)
   Genes: ECEC4013_RS05690

5. 2-dehydro-3-deoxyglucarate aldolase (EC 4.1.2.20)
   2-Hydroxy-3-oxopropanoate + Pyruvate <-> 2-Dehydro-3-deoxy-D-glucarate  (cytosol)
   Genes: ECEC4013_RS05690

6. glucarate dehydratase, EC 4.2.1.40
   D-glucarate(2-) -> 5-Dehydro-4-deoxy-D-glucarate + H2O  (cytosol)
   Genes: WP_000250627.1 or ECEC4013_RS07375 or WP_000098255.1

7. D-glucarate hydro-lyase, EC 4.2.1.40
   D-glucarate(2-) -> 2-Dehydro-3-deoxy-D-glucarate + H2O  (cytosol)
   Genes: WP_000098255.1 or WP_000250627.1 or ECEC4013_RS07375

8. L-Gulono-1,4-lactone lactonohydrolase
   L-gulono-1,4-lactone + H2O <-> L-gulonate + H+  (cytosol)
   Genes: WP_000635546.1

Subsystem: Ascorbate and aldarate metabolism